# Cardiolipin Biosynthesis CL(i-12:0/a-21:0/i-13:0/i-19:0) (SMP0050552, PW051460)

Organism: Homo sapiens
Category: Disease

## Summary
Cardiolipin (CL) is an important component of the inner mitochondrial membrane where it constitutes about 20% of the total lipid composition. It is essential for the optimal function of numerous enzymes that are involved in mitochondrial energy metabolism. (Wikipedia) Cardiolipin biosynthesis occurs mainly in the mitochondria, but there also exists an alternative synthesis route for CDP-diacylglycerol that takes place in the endoplasmic reticulum. This second route may supplement this pathway. All membrane-localized enzymes are coloured dark green in the image. First, dihydroxyacetone phosphate (or glycerone phosphate) from glycolysis is used by the cytosolic enzyme glycerol-3-phosphate dehydrogenase [NAD(+)] to synthesize sn-glycerol 3-phosphate. Second, the mitochondrial outer membrane enzyme glycerol-3-phosphate acyltransferase esterifies an acyl-group to the sn-1 position of sn-glycerol 3-phosphate to form 1-acyl-sn-glycerol 3-phosphate (lysophosphatidic acid or LPA). Third, the enzyme 1-acyl-sn-glycerol-3-phosphate acyltransferase converts LPA into phosphatidic acid (PA or 1,2-diacyl-sn-glycerol 3-phosphate) by esterifying an acyl-group to the sn-2 position of the glycerol backbone. PA is then transferred to the inner mitochondrial membrane to continue cardiolipin synthesis. Fourth, magnesium-dependent phosphatidate cytidylyltransferase catalyzes the conversion of PA into CDP-diacylglycerol. Fifth, CDP-diacylglycerol--glycerol-3-phosphate 3-phosphatidyltransferase synthesizes phosphatidylglycerophosphate (PGP). Sixth, phosphatidylglycerophosphatase and protein-tyrosine phosphatase dephosphorylates PGP to form phosphatidylglycerol (PG). Last, cardiolipin synthase catalyzes the synthesis of cardiolipin by transferring a phosphatidyl group from a second CDP-diacylglycerol to PG. It requires a divalent metal cation cofactor. Newly synthesized cardiolipins undergo remodeling, a process carried out by the enzyme tafazzin. A mutated tafazzin gene disrupts this post-synthetic remodeling and causes Barth syndrome (BTHS), an X-linked human disease (PMID: 16973164). BTHS patients seem to lack acyl specificity and consequently, many potential cardiolipin species can exist (PMID: 16226238).

## Reactions and transport
1. NADH + Dihydroxyacetone phosphate + Hydrogen Ion => NAD + Glycerol 3-phosphate; catalysed by Glycerol-3-phosphate dehydrogenase [NAD(+)], cytoplasmic (GPD1)
2. Isododecanoyl-CoA + Glycerol 3-phosphate => Coenzyme A + LPA(i-12:0/0:0); catalysed by Glycerol-3-phosphate acyltransferase 1, mitochondrial (GPAM)
3. LPA(i-12:0/0:0) + Anteisoheneicosanoyl-CoA => Coenzyme A + PA(i-12:0/a-21:0); catalysed by 1-acyl-sn-glycerol-3-phosphate acyltransferase epsilon (AGPAT5)
4. Cytidine triphosphate + PA(i-12:0/a-21:0) => CDP-DG(i-12:0/a-21:0) + Pyrophosphate; catalysed by Phosphatidate cytidylyltransferase 2 (CDS2); EC 2.7.7.41
5. CDP-DG(i-12:0/a-21:0) + Glycerol 3-phosphate => Cytidine monophosphate + PGP(i-12:0/a-21:0); catalysed by CDP-diacylglycerol--glycerol-3-phosphate 3-phosphatidyltransferase, mitochondrial (PGS1); EC 2.7.8.5
6. Water + PGP(i-12:0/a-21:0) => Phosphate + PG(i-12:0/a-21:0); catalysed by Phosphatidylglycerophosphatase and protein-tyrosine phosphatase 1 (PTPMT1)
7. CDP-DG(i-13:0/i-19:0) + PG(i-12:0/a-21:0) => Cytidine monophosphate + CL(i-12:0/a-21:0/i-13:0/i-19:0); catalysed by Cardiolipin synthase (CRLS1)

## Linked pathways
Glycolysis via Dihydroxyacetone phosphate

## Proteins
Phosphatidate cytidylyltransferase 2 (CDS2, O95674); Cardiolipin synthase (CRLS1, Q9UJA2); CDP-diacylglycerol--glycerol-3-phosphate 3-phosphatidyltransferase, mitochondrial (PGS1, Q32NB8); Glycerol-3-phosphate acyltransferase 1, mitochondrial (GPAM, Q9HCL2); Glycerol-3-phosphate dehydrogenase [NAD(+)], cytoplasmic (GPD1, P21695); Phosphatidylglycerophosphatase and protein-tyrosine phosphatase 1 (PTPMT1, Q8WUK0); 1-acyl-sn-glycerol-3-phosphate acyltransferase epsilon (AGPAT5, Q9NUQ2)

## Metabolites
Anteisoheneicosanoyl-CoA; CDP-DG(i-12:0/a-21:0); CDP-DG(i-13:0/i-19:0); CL(i-12:0/a-21:0/i-13:0/i-19:0); Coenzyme A; Cytidine monophosphate; Cytidine triphosphate; Dihydroxyacetone phosphate; Glycerol 3-phosphate; Hydrogen Ion; Isododecanoyl-CoA; LPA(i-12:0/0:0); NAD; NADH; PA(i-12:0/a-21:0); PG(i-12:0/a-21:0); PGP(i-12:0/a-21:0); Phosphate; Pyrophosphate; Water

## References
PMID 16678169, PMID 21173190, PMID 22409430, PMID 18238778, PMID 16460752, PMID 24549054, PMID 7772607, PMID 14702039, PMID 17974005